# Carbon metabolism - Pseudomonas sp. SD17-1
KEGG pathway psdd01200
Organism: Pseudomonas sp. SD17-1 (Prokaryotes > Bacteria > other Gammaproteobacteria > Pseudomonas)
Genes are placed on KEGG's reference pathway by orthology. The organism may not use every step.
Only part of this genome's gene assignments is listed here.
Class: Pathway map

Citrate cycle, first carbon oxidation, oxaloacetate => 2-oxoglutarate (module M00010, complete in this genome):
(1) Oxaloacetate + Acetyl-CoA <=> Citrate. Citrate + CoA <=> Acetyl-CoA + H2O + Oxaloacetate (R00351, EC 2.3.3.5). Catalysed by 2-methylcitrate synthase: prpC (N0B28_09170).
(2) Citrate => Isocitrate. Citrate <=> cis-Aconitate + H2O (R01325, EC 4.2.1.3). Catalysed by aconitate hydratase 2 / 2-methylisocitrate dehydratase: acnB (N0B28_09190). Then: Isocitrate <=> cis-Aconitate + H2O (R01900, EC 4.2.1.3). Catalysed by aconitate hydratase 2 / 2-methylisocitrate dehydratase: acnB. Alternatively: Citrate <=> Isocitrate (R01324, EC 4.2.1.3). Catalysed by aconitate hydratase 2 / 2-methylisocitrate dehydratase: acnB.
(3) Isocitrate => 2-Oxoglutarate. Reaction R01899 then R00268 or R00267 or R00709.

Pentose phosphate pathway, oxidative phase, glucose-6P => ribulose-5P (module M00006, partly present):
(1) beta-D-Glucose 6-phosphate => D-Glucono-1,5-lactone 6-phosphate. beta-D-Glucose 6-phosphate + NADP+ <=> D-Glucono-1,5-lactone 6-phosphate + NADPH + H+ (R02736, EC 1.1.1.363, 1.1.1.49). Catalysed by glucose-6-phosphate 1-dehydrogenase: zwf (N0B28_05500), zwf (N0B28_15445), zwf (N0B28_26025). Alternatively: beta-D-Glucose 6-phosphate + NAD+ <=> D-Glucono-1,5-lactone 6-phosphate + NADH + H+ (R10907, EC 1.1.1.363). Catalysed by glucose-6-phosphate 1-dehydrogenase: zwf.
(2) D-Glucono-1,5-lactone 6-phosphate => 6-Phospho-D-gluconate. Reaction R02035.
(3) 6-Phospho-D-gluconate => D-Ribulose 5-phosphate. 6-Phospho-D-gluconate + NADP+ <=> D-Ribulose 5-phosphate + CO2 + NADPH + H+ (R01528, EC 1.1.1.44). Catalysed by 6-phosphogluconate dehydrogenase: gnd (N0B28_15450). Alternatively: 6-Phospho-D-gluconate + NAD+ <=> D-Ribulose 5-phosphate + CO2 + NADH + H+ (R10221, EC 1.1.1.343). Catalysed by 6-phosphogluconate dehydrogenase: gnd.

Glycine cleavage system (module M00621, partly present):
(1) Glycine + Lipoylprotein => [Protein]-S8-aminomethyldihydrolipoyllysine + CO2. Reaction R03425.
(2) [Protein]-S8-aminomethyldihydrolipoyllysine + Tetrahydrofolate <=> Dihydrolipoylprotein + 5,10-Methylenetetrahydrofolate + Ammonia (R04125, EC 2.1.2.10). Catalysed by glycine cleavage system T protein (aminomethyltransferase): gcvT (N0B28_05355), gcvT (N0B28_25110).
(3) Dihydrolipoylprotein => Lipoylprotein. Dihydrolipoylprotein + NAD+ <=> Lipoylprotein + NADH + H+ (R03815, EC 1.8.1.4). Catalysed by dihydrolipoyl dehydrogenase: lpdA (N0B28_07725), lpdA (N0B28_08845), lpdA (N0B28_26120).
(4) From the substrate of step 2: Glycine + Tetrahydrofolate => Ammonia + 5,10-Methylenetetrahydrofolate. Glycine + Tetrahydrofolate + NAD+ <=> 5,10-Methylenetetrahydrofolate + Ammonia + CO2 + NADH + H+ (R01221, EC 1.4.1.27). Catalysed by dihydrolipoyl dehydrogenase: lpdA; glycine cleavage system T protein (aminomethyltransferase): gcvT.

Serine biosynthesis, glycerate-3P => serine (module M00020, partly present):
(1) 3-Phospho-D-glycerate => 3-Phosphonooxypyruvate. Reaction R01513.
(2) 3-Phosphonooxypyruvate => O-Phospho-L-serine. O-Phospho-L-serine + 2-Oxoglutarate <=> 3-Phosphonooxypyruvate + L-Glutamate (R04173, EC 2.6.1.52). Catalysed by phosphoserine aminotransferase: serC (N0B28_19255).
(3) O-Phospho-L-serine => L-Serine. O-Phospho-L-serine + H2O <=> L-Serine + Orthophosphate (R00582, EC 3.1.3.3). Catalysed by phosphoserine phosphatase: serB (N0B28_02240); phosphoserine / homoserine phosphotransferase: thrH (N0B28_09135).

Further reactions:
Acetyl-CoA => Malonyl-CoA. ATP + Acetyl-CoA + HCO3- <=> ADP + Orthophosphate + Malonyl-CoA (R00742, EC 6.4.1.2). Catalysed by acetyl-CoA carboxylase, biotin carboxylase subunit: accC (N0B28_02760); acetyl-CoA carboxylase carboxyl transferase subunit beta: accD (N0B28_18520).
3-Hydroxypropionyl-CoA => Propenoyl-CoA. 3-Hydroxypropionyl-CoA <=> Propenoyl-CoA + H2O (R03045, EC 4.2.1.17). Catalysed by 3-hydroxyacyl-CoA dehydrogenase / enoyl-CoA hydratase / 3-hydroxybutyryl-CoA epimerase / enoyl-CoA isomerase: fadB (N0B28_17985).
Crotonoyl-CoA <=> (S)-3-Hydroxybutanoyl-CoA. (S)-3-Hydroxybutanoyl-CoA <=> Crotonoyl-CoA + H2O (R03026, EC 4.2.1.17). Catalysed by 3-hydroxyacyl-CoA dehydrogenase / enoyl-CoA hydratase / 3-hydroxybutyryl-CoA epimerase / enoyl-CoA isomerase: fadB.
(S)-3-Hydroxybutanoyl-CoA <=> Acetoacetyl-CoA. (S)-3-Hydroxybutanoyl-CoA + NAD+ <=> Acetoacetyl-CoA + NADH + H+ (R01975, EC 1.1.1.35). Catalysed by 3-hydroxyacyl-CoA dehydrogenase / enoyl-CoA hydratase / 3-hydroxybutyryl-CoA epimerase / enoyl-CoA isomerase: fadB.
Phosphoenolpyruvate => Oxaloacetate. Orthophosphate + Oxaloacetate <=> H2O + Phosphoenolpyruvate + CO2 (R00345, EC 4.1.1.31). Catalysed by phosphoenolpyruvate carboxylase: ppc (N0B28_05995).
Succinate <=> Succinyl-CoA. ATP + Succinate + CoA <=> ADP + Orthophosphate + Succinyl-CoA (R00405, EC 6.2.1.5). Catalysed by succinyl-CoA synthetase alpha subunit: sucD (N0B28_08855); succinyl-CoA synthetase beta subunit: sucC (N0B28_08850).
D-Glyceraldehyde 3-phosphate <=> Glycerone phosphate (R01015, EC 5.3.1.1). Catalysed by triosephosphate isomerase (TIM): tpiA (N0B28_22520).
D-Ribose 5-phosphate <=> D-Ribulose 5-phosphate (R01056, EC 5.3.1.6). Catalysed by ribose 5-phosphate isomerase A: rpiA (N0B28_24940).
Phosphoenolpyruvate => Pyruvate. ATP + Pyruvate <=> ADP + Phosphoenolpyruvate (R00200, EC 2.7.1.40). Catalysed by pyruvate kinase: pyk (N0B28_08250), pyk (N0B28_21115).
Acetyl phosphate <=> Acetyl-CoA. Acetyl-CoA + Orthophosphate <=> CoA + Acetyl phosphate (R00230, EC 2.3.1.8). Catalysed by phosphate acetyltransferase: pta (N0B28_04340).
10-Formyltetrahydrofolate => 5,10-Methenyltetrahydrofolate. 5,10-Methenyltetrahydrofolate + H2O <=> 10-Formyltetrahydrofolate + H+ (R01655, EC 3.5.4.9). Catalysed by methylenetetrahydrofolate dehydrogenase (NADP+) / methenyltetrahydrofolate cyclohydrolase: folD (N0B28_17620).
5,10-Methenyltetrahydrofolate => 5,10-Methylenetetrahydrofolate. 5,10-Methylenetetrahydrofolate + NADP+ <=> 5,10-Methenyltetrahydrofolate + NADPH (R01220, EC 1.5.1.5). Catalysed by methylenetetrahydrofolate dehydrogenase (NADP+) / methenyltetrahydrofolate cyclohydrolase: folD.
3-Oxopropanoate => Acetyl-CoA. 3-Oxopropanoate + CoA + NAD+ <=> Acetyl-CoA + CO2 + NADH + H+ (R00705, EC 1.2.1.18, 1.2.1.27). Catalysed by malonate-semialdehyde dehydrogenase (acetylating) / methylmalonate-semialdehyde dehydrogenase: N0B28_03070.
3-Oxopropanoate => Acetyl-CoA. 3-Oxopropanoate + CoA + NADP+ <=> Acetyl-CoA + CO2 + NADPH + H+ (R00706, EC 1.2.1.18). Catalysed by malonate-semialdehyde dehydrogenase (acetylating) / methylmalonate-semialdehyde dehydrogenase: N0B28_03070.
6-Phospho-D-gluconate => 2-Dehydro-3-deoxy-6-phospho-D-gluconate. 6-Phospho-D-gluconate <=> 2-Dehydro-3-deoxy-6-phospho-D-gluconate + H2O (R02036, EC 4.2.1.12). Catalysed by phosphogluconate dehydratase: edd (N0B28_05445).
2-Methylcitrate => 2-Methyl-trans-aconitate. 2-Methylcitrate <=> 2-Methyl-trans-aconitate + H2O (R11263, EC 4.2.1.117). Catalysed by 2-methylcitrate dehydratase (2-methyl-trans-aconitate forming): acnD (N0B28_09175).
2-Methyl-trans-aconitate <=> (Z)-But-2-ene-1,2,3-tricarboxylate (R11264, EC 5.3.3.-). Catalysed by 2-methylaconitate isomerase: prpF (N0B28_09180).
(Z)-But-2-ene-1,2,3-tricarboxylate <=> (2S,3R)-3-Hydroxybutane-1,2,3-tricarboxylate. (2S,3R)-3-Hydroxybutane-1,2,3-tricarboxylate <=> (Z)-But-2-ene-1,2,3-tricarboxylate + H2O (R04425, EC 4.2.1.99). Catalysed by aconitate hydratase 2 / 2-methylisocitrate dehydratase: acnB.
Isocitrate => Glyoxylate. Isocitrate <=> Succinate + Glyoxylate (R00479, EC 4.1.3.1). Catalysed by isocitrate/methylisocitrate lyase: aceA (N0B28_16450).
Pyruvate => Acetyl-CoA. Pyruvate + CoA + NAD+ <=> Acetyl-CoA + CO2 + NADH + H+ (R00209, EC 1.2.1.104). Catalysed by pyruvate dehydrogenase E1 component: aceE (N0B28_24265); dihydrolipoyl dehydrogenase: lpdA.
2-Oxoglutarate => Succinyl-CoA. 2-Oxoglutarate + CoA + NAD+ <=> Succinyl-CoA + CO2 + NADH + H+ (R08549, EC 1.2.1.105). Catalysed by dihydrolipoyl dehydrogenase: lpdA; 2-oxoglutarate dehydrogenase E2 component (dihydrolipoamide succinyltransferase): odhB (N0B28_08840).
L-Serine => Ammonia + Pyruvate. L-Serine <=> Pyruvate + Ammonia (R00220, EC 4.3.1.19). Catalysed by threonine dehydratase: ilvA (N0B28_13745), ilvA (N0B28_24935).
Formaldehyde => Formate. Formaldehyde + NAD+ + H2O <=> Formate + NADH + H+ (R00604, EC 1.2.1.46). Catalysed by glutathione-independent formaldehyde dehydrogenase: fdhA (N0B28_24340).

Other genes on the map:
prpB (N0B28_09165): methylisocitrate lyase [K03417; EC 4.1.3.30]

Modules complete in this genome:
Citrate cycle, first carbon oxidation, oxaloacetate => 2-oxoglutarate (M00010)
Citrate cycle, second carbon oxidation, 2-oxoglutarate => oxaloacetate (M00011)
Pentose phosphate pathway, non-oxidative phase, fructose-6P => ribose-5P (M00007)
Methylcitrate cycle (M00982)
